Cholesterol metabolism in Staphylococcus aureus M0628
Subsystem of AGORA2 Staphylococcus aureus M0628, a genome-scale metabolic model of Staphylococcus aureus M0628, version 2.01. It holds 6 reactions and 5 genes.

- Dimethylallyl diphosphate + Isopentenyl diphosphate → Geranyl diphosphate + Diphosphate in the cytosol. Dimethylallyltranstransferase (EC 2.5.1.1), encoded by unknown genes and U5C_RS08675 and unknown gene.
- Geranyl diphosphate + Isopentenyl diphosphate → Farnesyl diphosphate + Diphosphate in the cytosol. Geranyltranstransferase (EC 2.5.1.10), encoded by unknown genes and U5C_RS08675.
- 2 Farnesyl diphosphate → Dehydrosqualene + 2 Diphosphate in the cytosol. farnesyl-diphosphate:farnesyl-diphosphate farnesyltransferase (4,4-diapophytoene forming), encoded by U5C_RS14155.
- Farnesyl diphosphate + Isopentenyl diphosphate → 2-trans,6-trans,10-trans-geranylgeranyl diphosphate(3-) + Diphosphate in the cytosol. Farnesyltranstransferase (EC 2.5.1.29), encoded by U5C_RS08420 or U5C_RS08430.
- Farnesyl diphosphate + Isopentenyl diphosphate → Diphosphate + trans,trans,cis-Geranylgeranyl diphosphate in the cytosol. Farnesyltranstransferase (Trans, Trans, Cis-Geranylgeranyl Diphosphate-Generating) (EC 2.5.1.-), encoded by U5C_RS07400.
- CoA + (R)-mevalonate + 2 NADP+ ⇌ 2 H+ + Hydroxymethylglutaryl-CoA + 2 NADPH in the cytosol. (R)-Mevalonate:NADP+ Oxidoreductase (Coa Acylating) (EC 1.1.1.34), no gene assigned.

Genes: U5C_RS08675, U5C_RS14155, U5C_RS08420, U5C_RS08430, U5C_RS07400